One subsystem of Populus_trichocarpa_SEED_model (dengxiao01/model_contorl), a genome-scale metabolic model of Populus trichocarpa: 6 reactions and 11 genes.
The model file names no subsystems; reactions are grouped by the subsystem or pathway that their identifiers have in BiGG, VMH, KEGG or MetaCyc, so a group may be only a fragment of its pathway.

1. S malate NAD plus oxidoreductase decarboxylating m0, EC 1.1.1.38, 1.1.1.39
   NAD + L-Malate -> NADH + CO2 + Pyruvate  (mitochondria_0)
   Genes: Potri.014G043700.1 or Potri.014G079900.1 or Potri.002G135300.1

2. (S)-Malate:NADP+ oxidoreductase(oxaloacetate-decarboxylating), EC 1.1.1.40
   NADP + L-Malate -> NADPH + CO2 + Pyruvate  (stroma_0)
   Genes: Potri.018G046600.1 or Potri.003G049300.1 or Potri.006G236500.1 or Potri.001G189700.1 or Potri.018G086700.1

3. ATP pyruvate phosphate phosphotransferase d0, EC 2.7.9.1
   ATP + Phosphate + Pyruvate -> PPi + AMP + Phosphoenolpyruvate + 2 H+  (stroma_0)
   Genes: Potri.010G027800.1

4. acetyl CoA glyoxylate C acetyltransferase thioester hydrolysing carboxymethyl forming, EC 2.3.3.9, 4.1.3.2
   H2O + Acetyl-CoA + Glyoxalate -> CoA + H+ + L-Malate  (cytosol_0)
   Genes: Potri.015G092000.1 or Potri.012G094500.1

5. (S)-Malate:NADP+ oxidoreductase(oxaloacetate-decarboxylating), EC 1.1.1.40
   NADP + L-Malate -> NADPH + CO2 + Pyruvate  (cytosol_0)
   Genes: Potri.018G046600.1 or Potri.003G049300.1 or Potri.006G236500.1 or Potri.001G189700.1 or Potri.018G086700.1

6. ATP:pyruvate,water phosphotransferase, EC 2.7.9.2
   H2O + ATP + Pyruvate -> Phosphate + AMP + Phosphoenolpyruvate + 3 H+  (cytosol_0)
   Genes: unknown gene

Genes: Potri.010G027800.1, Potri.014G043700.1, Potri.014G079900.1, Potri.002G135300.1, Potri.018G046600.1, Potri.003G049300.1, Potri.006G236500.1, Potri.001G189700.1, Potri.018G086700.1, Potri.015G092000.1, Potri.012G094500.1

Subsystem: Pyruvate metabolism